One subsystem of akk_GCF_000020225.1 (Zhangjyfree/fast-mic-manuscript), a genome-scale metabolic model of an organism or community that the file does not name: 5 reactions and 2 genes.

reaction | equation | compartment | EC | gene rule | PMID
D-glucose-6-phosphate aldose-ketose-isomerase | D-glucose-6-phosphate <=> D-fructose-6-phosphate | cytosol | 5.3.1.9 | NC_010655_1_1985 | -
beta-D-Glucose 6-phosphate ketol-isomerase | beta-D-Glucose 6-phosphate <=> D-fructose-6-phosphate | cytosol | 5.3.1.9 | NC_010655_1_1985 | -
D-Mannose 6-phosphate 1,6-phosphomutase | D-mannose-6-phosphate <=> D-Mannose1-phosphate | cytosol | 5.4.2.8 | NC_010655_1_156 | -
alpha-D-Glucose 6-phosphate ketol-isomerase | D-glucose-6-phosphate <=> beta-D-Glucose 6-phosphate | cytosol | 5.3.1.9 | NC_010655_1_1985 | -
alpha-D-Glucose 6-phosphate ketol-isomerase | 6-O-phosphonato-alpha-D-glucopyranose <=> 6-O-phosphonato-beta-D-fructofuranose | cytosol | 5.3.1.9 | NC_010655_1_1985 | -

Subsystem: GDP-mannose biosynthesis